Lysine degradation in Lacticaseibacillus saniviri JCM 17471 = DSM 24301
Subsystem of Lactobacillus saniviri JCM 17471 = DSM 24301 (Tjmoutinho/Lactobacillus), a genome-scale metabolic model of Lacticaseibacillus saniviri JCM 17471 = DSM 24301. It holds 3 reactions and 2 genes.
The model file names no subsystems; reactions are grouped by the subsystem or pathway that their identifiers have in BiGG, VMH, KEGG or MetaCyc, so a group may be only a fragment of its pathway.

reaction | equation | compartment | EC | gene rule | PMID
L-3-Aminobutyryl-CoA ammonia-lyase | L-3-Aminobutyryl-CoA ⇌ NH3 + H+ + Crotonyl-CoA | cytosol | 4.3.1.14 | 1293598_._3_._peg_._3080 | -
6-Amino-2-oxohexanoate cyclation | 2-Oxo-6-aminocaproate → H2O + H+ + delta1-Piperideine-2-carboxylate | cytosol | - | - | -
N2-(D-1-carboxylethyl)-L-lysine:NADP+ oxidoreductase (L-lysine-forming) | H2O + NADP + Lysopine ⇌ NADPH + Pyruvate + L-Lysine + H+ | cytosol | 1.5.1.16 | 1293598_._3_._peg_._3179 | -

Genes: 1293598_._3_._peg_._3080, 1293598_._3_._peg_._3179